Propanoate metabolism in an organism or community that the file does not name
Subsystem of 2014_09_10_model (marichards/methanococcus), a genome-scale metabolic model of an organism or community that the file does not name. It holds 4 reactions and 1 gene.
The model file names no subsystems; reactions are grouped by the subsystem or pathway that their identifiers have in BiGG, VMH, KEGG or MetaCyc, so a group may be only a fragment of its pathway.

1. Propinol adenylate:CoA ligase (AMP-forming), EC 6.2.1.1, 6.2.1.17
   CoA + Propionyladenylate → AMP + Propionyl-CoA  (cytosol)
   Genes: mmp0148

2. Propanoate:CoA ligase (ADP-forming), EC 6.2.1.13
   CoA + ATP + Propionate ⇌ Phosphate + ADP + Propionyl-CoA  (cytosol)
   Genes: mmp0148

3. Propanoate:CoA ligase (AMP-forming), EC 6.2.1.1, 6.2.1.17
   PPi + Propionyladenylate → H + ATP + Propionate  (cytosol)
   Genes: mmp0148

4. Malonyl-CoA:pyruvate carboxyltransferase, EC 2.1.3.1
   Acetyl-CoA + Oxaloacetate → Pyruvate + Malonyl-CoA  (cytosol)